Pathway: Metabolic pathways - Mycoplasmopsis bovis Hubei-1
KEGG pathway mbh01100
Organism: Mycoplasmopsis bovis Hubei-1 (Prokaryotes > Bacteria > Mycoplasmatota > Mycoplasmopsis)
Genes are placed on KEGG's reference pathway by orthology. The organism may not use every step.
Class: Pathway map

Glycolysis, core module involving three-carbon compounds (module M00002, complete in this genome):
1) Glycerone phosphate <=> D-Glyceraldehyde 3-phosphate. D-Glyceraldehyde 3-phosphate <=> Glycerone phosphate (R01015, EC 5.3.1.1). Catalysed by triosephosphate isomerase (TIM): tpiA (MMB_0553).
2) D-Glyceraldehyde 3-phosphate <=> 3-Phospho-D-glyceroyl phosphate. D-Glyceraldehyde 3-phosphate + Orthophosphate + NAD+ <=> 3-Phospho-D-glyceroyl phosphate + NADH + H+ (R01061, EC 1.2.1.12). Catalysed by glyceraldehyde 3-phosphate dehydrogenase (phosphorylating): gap (MMB_0056).
3) 3-Phospho-D-glyceroyl phosphate <=> 3-Phospho-D-glycerate. ATP + 3-Phospho-D-glycerate <=> ADP + 3-Phospho-D-glyceroyl phosphate (R01512, EC 2.7.2.3). Catalysed by phosphoglycerate kinase: pgk (MMB_0630).
4) 3-Phospho-D-glycerate <=> 2-Phospho-D-glycerate. 2-Phospho-D-glycerate <=> 3-Phospho-D-glycerate (R01518, EC 5.4.2.12). Catalysed by 2,3-bisphosphoglycerate-independent phosphoglycerate mutase: pgm (MMB_0742).
5) 2-Phospho-D-glycerate <=> Phosphoenolpyruvate. 2-Phospho-D-glycerate <=> Phosphoenolpyruvate + H2O (R00658, EC 4.2.1.11). Catalysed by enolase 1/2/3: eno (MMB_0443).
6) Phosphoenolpyruvate <=> Pyruvate. ATP + Pyruvate <=> ADP + Phosphoenolpyruvate (R00200, EC 2.7.1.40). Catalysed by pyruvate kinase: pyk (MMB_0147).

Phosphate acetyltransferase-acetate kinase pathway, acetyl-CoA => acetate (module M00579, complete in this genome):
1) Acetyl-CoA <=> Acetyl phosphate. Acetyl-CoA + Orthophosphate <=> CoA + Acetyl phosphate (R00230, EC 2.3.1.8). Catalysed by phosphate acetyltransferase: eutD (MMB_0142), pta (MMB_0528).
2) Acetyl phosphate <=> Acetate. ATP + Acetate <=> ADP + Acetyl phosphate (R00315, EC 2.7.2.1). Catalysed by acetate kinase: ackA (MMB_0143), MMB_0529.

Reductive pentose phosphate cycle (Calvin cycle) (module M00165, partly present):
1) CO2 + D-Ribulose 1,5-bisphosphate <=> 3-Phospho-D-glycerate. Reaction R00024. No gene is listed for this step.
2) 3-Phospho-D-glycerate <=> 3-Phospho-D-glyceroyl phosphate. Reaction R01512 (pgk), as in step 3 of module M00002.
3) 3-Phospho-D-glyceroyl phosphate <=> D-Glyceraldehyde 3-phosphate. Reaction R01061 (gap), as in step 2 of module M00002.
4) D-Glyceraldehyde 3-phosphate <=> Glycerone phosphate. Reaction R01015 (tpiA), as in step 1 of module M00002.
5) D-Glyceraldehyde 3-phosphate + Glycerone phosphate <=> D-Fructose 1,6-bisphosphate. D-Fructose 1,6-bisphosphate <=> Glycerone phosphate + D-Glyceraldehyde 3-phosphate (R01068, EC 4.1.2.13). Catalysed by fructose-bisphosphate aldolase, class II: fba (MMB_0080).
6) D-Fructose 1,6-bisphosphate <=> D-Fructose 6-phosphate. Reaction R00762. No gene is listed for this step.
7) D-Fructose 6-phosphate + D-Glyceraldehyde 3-phosphate <=> D-Erythrose 4-phosphate + D-Xylulose 5-phosphate (R01067, EC 2.2.1.1). Catalysed by transketolase: tkt (MMB_0198).
8) D-Erythrose 4-phosphate + Glycerone phosphate <=> Sedoheptulose 1,7-bisphosphate. Sedoheptulose 1,7-bisphosphate <=> Glycerone phosphate + D-Erythrose 4-phosphate (R01829, EC 4.1.2.13). Catalysed by fructose-bisphosphate aldolase, class II: fba.
9) From the product of step 7: D-Erythrose 4-phosphate + D-Fructose 6-phosphate <=> Sedoheptulose 7-phosphate + D-Glyceraldehyde 3-phosphate. Reaction R08575. No gene is listed for this step.
10) From the product of step 8: Sedoheptulose 1,7-bisphosphate <=> Sedoheptulose 7-phosphate. Reaction R01845. No gene is listed for this step.
11) Sedoheptulose 7-phosphate + D-Glyceraldehyde 3-phosphate <=> D-Ribose 5-phosphate + D-Xylulose 5-phosphate (R01641, EC 2.2.1.1). Catalysed by transketolase: tkt.
12) D-Ribose 5-phosphate <=> D-Ribulose 5-phosphate (R01056, EC 5.3.1.6). Catalysed by ribose 5-phosphate isomerase B: MMB_0114.
13) From the product of step 11: D-Xylulose 5-phosphate <=> D-Ribulose 5-phosphate. D-Ribulose 5-phosphate <=> D-Xylulose 5-phosphate (R01529, EC 5.1.3.1). Catalysed by ribulose-phosphate 3-epimerase: rpe (MMB_0220).
14) D-Ribulose 5-phosphate <=> D-Ribulose 1,5-bisphosphate. Reaction R01523. No gene is listed for this step.

Pentose phosphate pathway (Pentose phosphate cycle) (module M00004, partly present):
1) beta-D-Glucose 6-phosphate <=> D-Glucono-1,5-lactone 6-phosphate. Reaction R02736 or R10907. No gene is listed for this step.
2) D-Glucono-1,5-lactone 6-phosphate <=> 6-Phospho-D-gluconate. Reaction R02035. No gene is listed for this step.
3) 6-Phospho-D-gluconate <=> D-Ribulose 5-phosphate. Reaction R01528 or R10221. No gene is listed for this step.
4) D-Ribulose 5-phosphate <=> D-Xylulose 5-phosphate. Reaction R01529 (rpe), as in step 13 of module M00165.
5) From the product of step 3: D-Ribulose 5-phosphate <=> D-Ribose 5-phosphate. Reaction R01056 (MMB_0114), as in step 12 of module M00165.
6) D-Ribose 5-phosphate + D-Xylulose 5-phosphate <=> Sedoheptulose 7-phosphate + D-Glyceraldehyde 3-phosphate. Reaction R01641 (tkt), as in step 11 of module M00165.
7) Sedoheptulose 7-phosphate + D-Glyceraldehyde 3-phosphate <=> D-Erythrose 4-phosphate + D-Fructose 6-phosphate. Reaction R08575. No gene is listed for this step.
8) D-Erythrose 4-phosphate + D-Xylulose 5-phosphate <=> D-Fructose 6-phosphate + D-Glyceraldehyde 3-phosphate. Reaction R01067 (tkt), as in step 7 of module M00165.
9) D-Fructose 6-phosphate <=> alpha-D-Glucose 6-phosphate. alpha-D-Glucose 6-phosphate <=> D-Fructose 6-phosphate (R13199, EC 5.3.1.9). Catalysed by glucose-6-phosphate isomerase: pgiB1 (MMB_0445), pgiB2 (MMB_0446).
10) alpha-D-Glucose 6-phosphate <=> beta-D-Glucose 6-phosphate (R02739, EC 5.3.1.9). Catalysed by glucose-6-phosphate isomerase: pgiB1, pgiB2.

Ascorbate degradation, ascorbate => D-xylulose-5P (module M00550, partly present):
1) Ascorbate <=> L-Ascorbate 6-phosphate. Protein N(pi)-phospho-L-histidine + Ascorbate <=> Protein histidine + L-Ascorbate 6-phosphate (R07671, EC 2.7.1.194). Catalysed by ascorbate PTS system EIIA or EIIAB component: MMB_0682; ascorbate PTS system EIIB component: sgaB (MMB_0683); ascorbate PTS system EIIC component: ulaA (MMB_0684).
2) L-Ascorbate 6-phosphate <=> 3-Dehydro-L-gulonate 6-phosphate. Reaction R07677. No gene is listed for this step.
3) 3-Dehydro-L-gulonate 6-phosphate <=> L-Xylulose 5-phosphate. 3-Dehydro-L-gulonate 6-phosphate + H+ <=> L-Xylulose 5-phosphate + CO2 (R07125, EC 4.1.1.85). Catalysed by 3-dehydro-L-gulonate-6-phosphate decarboxylase: ulaD (MMB_0681).
4) L-Xylulose 5-phosphate <=> L-Ribulose 5-phosphate. L-Ribulose 5-phosphate <=> L-Xylulose 5-phosphate (R03244, EC 5.1.3.22). Catalysed by L-ribulose-5-phosphate 3-epimerase: MMB_0680.
5) L-Ribulose 5-phosphate <=> D-Xylulose 5-phosphate (R05850, EC 5.1.3.4). Catalysed by L-ribulose-5-phosphate 4-epimerase: araD (MMB_0679).

Pyrimidine ribonucleotide biosynthesis, UMP => UDP/UTP,CDP/CTP (module M00052, partly present):
1) UMP <=> UDP. ATP + UMP <=> ADP + UDP (R00158, EC 2.7.4.22). Catalysed by uridylate kinase: pyrH (MMB_0047).
2) UDP <=> UTP. Reaction R00156. No gene is listed for this step.
3) UTP <=> CTP. ATP + UTP + Ammonia <=> ADP + Orthophosphate + CTP (R00571, EC 6.3.4.2). Catalysed by CTP synthase: pyrG (MMB_0236). Alternatively: ATP + UTP + L-Glutamine + H2O <=> ADP + Orthophosphate + CTP + L-Glutamate (R00573, EC 6.3.4.2). Catalysed by CTP synthase: pyrG.
4) CTP <=> CDP. Reaction R00570. No gene is listed for this step.

C1-unit interconversion, prokaryotes (module M00140, partly present):
1) Tetrahydrofolate <=> 5,10-Methylenetetrahydrofolate. 5,10-Methylenetetrahydrofolate + Glycine + H2O <=> Tetrahydrofolate + L-Serine (R00945, EC 2.1.2.1). Catalysed by glycine hydroxymethyltransferase: glyA (MMB_0071).
2) 5,10-Methylenetetrahydrofolate <=> 5,10-Methenyltetrahydrofolate. 5,10-Methylenetetrahydrofolate + NADP+ <=> 5,10-Methenyltetrahydrofolate + NADPH (R01220, EC 1.5.1.5). Catalysed by methylenetetrahydrofolate dehydrogenase (NADP+) / methenyltetrahydrofolate cyclohydrolase: folD (MMB_0141).
3) 5,10-Methenyltetrahydrofolate <=> 10-Formyltetrahydrofolate. 5,10-Methenyltetrahydrofolate + H2O <=> 10-Formyltetrahydrofolate + H+ (R01655, EC 3.5.4.9). Catalysed by methylenetetrahydrofolate dehydrogenase (NADP+) / methenyltetrahydrofolate cyclohydrolase: folD.
4) 10-Formyltetrahydrofolate <=> Tetrahydrofolate. Reaction R00943. No gene is listed for this step.

Methionine degradation (module M00035, partly present):
1) L-Methionine <=> S-Adenosyl-L-methionine. Orthophosphate + Diphosphate + S-Adenosyl-L-methionine <=> ATP + L-Methionine + H2O (R00177, EC 2.5.1.6). Catalysed by S-adenosylmethionine synthetase: metK (MMB_0624).
2) S-Adenosyl-L-methionine <=> S-Adenosyl-L-homocysteine. S-Adenosyl-L-methionine + DNA cytosine <=> S-Adenosyl-L-homocysteine + 5-Methylcytosine in DNA (R04858, EC 2.1.1.37). Catalysed by DNA (cytosine-5)-methyltransferase 1: MMB_0332, MMB_0487.
3) S-Adenosyl-L-homocysteine <=> L-Homocysteine. Reaction R00192. No gene is listed for this step.
4) L-Serine + L-Homocysteine <=> L-Cystathionine. Reaction R01290. No gene is listed for this step.

UDP-Glc biosynthesis, Glc => UDP-Glc (module M00549, partly present):
1) alpha-D-Glucose <=> alpha-D-Glucose 6-phosphate. Reaction R01786 or R02189. No gene is listed for this step.
2) alpha-D-Glucose 6-phosphate <=> D-Glucose 1-phosphate. D-Glucose 1-phosphate <=> alpha-D-Glucose 6-phosphate (R00959, EC 5.4.2.2). Catalysed by phosphoglucomutase: MMB_0500.
3) D-Glucose 1-phosphate <=> UDP-glucose. UTP + D-Glucose 1-phosphate <=> Diphosphate + UDP-glucose (R00289, EC 2.7.7.9). Catalysed by UTP--glucose-1-phosphate uridylyltransferase: gtaB (MMB_0493).

Further reactions:
* L-Glutamate <=> L-Glutamyl-tRNA(Glu). tRNA(Glu) + L-Glutamate + ATP <=> L-Glutamyl-tRNA(Glu) + Diphosphate + AMP (R05578, EC 6.1.1.24). Catalysed by nondiscriminating glutamyl-tRNA synthetase: gltX (MMB_0621).
* Glycine <=> Ammonia. Glycine + Tetrahydrofolate + NAD+ <=> 5,10-Methylenetetrahydrofolate + Ammonia + CO2 + NADH + H+ (R01221, EC 1.4.1.27). Catalysed by dihydrolipoyl dehydrogenase: pdhD (MMB_0100).
* Uridine <=> alpha-D-Ribose 1-phosphate. Uridine + Orthophosphate <=> Uracil + alpha-D-Ribose 1-phosphate (R01876, EC 2.4.2.2). Catalysed by pyrimidine-nucleoside phosphorylase: deoA (MMB_0551).
* Guanosine <=> alpha-D-Ribose 1-phosphate. Guanosine + Orthophosphate <=> Guanine + alpha-D-Ribose 1-phosphate (R02147, EC 2.4.2.1). Catalysed by purine-nucleoside phosphorylase: deoD2 (MMB_0346), deoD1 (MMB_0550).
* 5-Amino-6-(5'-phospho-D-ribitylamino)uracil <=> 5-Amino-6-(1-D-ribitylamino)uracil. 5-Amino-6-(5'-phospho-D-ribitylamino)uracil + H2O <=> 5-Amino-6-(1-D-ribitylamino)uracil + Orthophosphate (R07280, EC 3.1.3.104). Catalysed by 5-amino-6-(5-phospho-D-ribitylamino)uracil phosphatase: MMB_0184.
* Riboflavin <=> FMN. ATP + Riboflavin <=> ADP + FMN (R00549, EC 2.7.1.26). Catalysed by riboflavin kinase / FMN adenylyltransferase: ribF (MMB_0246).
* FMN <=> FAD. ATP + FMN <=> Diphosphate + FAD (R00161, EC 2.7.7.2). Catalysed by riboflavin kinase / FMN adenylyltransferase: ribF.
* Adenylyl-[sulfur-carrier protein] <=> Thiocarboxy-[sulfur-carrier protein]. [Enzyme]-S-sulfanylcysteine + Adenylyl-[sulfur-carrier protein] + Reduced acceptor <=> AMP + Thiocarboxy-[sulfur-carrier protein] + [Enzyme]-cysteine + Acceptor (R07461, EC 2.8.1.4). Catalysed by tRNA uracil 4-sulfurtransferase: thiI (MMB_0134).
* 2-Hydroxy-6-ketononatrienedioate <=> 2-Hydroxy-2,4-pentadienoate. 2-Hydroxy-6-ketononatrienedioate + H2O <=> 2-Hydroxy-2,4-pentadienoate + Fumarate (R06789, EC 3.7.1.14). Catalysed by 2-hydroxy-6-oxonona-2,4-dienedioate hydrolase: MMB_0063.
* Nicotinate D-ribonucleotide <=> Deamino-NAD+. ATP + Nicotinate D-ribonucleotide <=> Diphosphate + Deamino-NAD+ (R03005, EC 2.7.7.18). Catalysed by nicotinate-nucleotide adenylyltransferase: nadD (MMB_0076).
* Deamino-NAD+ <=> NAD+. ATP + Deamino-NAD+ + Ammonia <=> AMP + Diphosphate + NAD+ (R00189, EC 6.3.1.5). Catalysed by NAD+ synthase: nadE (MMB_0711).
* Enzyme N6-(dihydrolipoyl)lysine <=> Enzyme N6-(lipoyl)lysine. Enzyme N6-(dihydrolipoyl)lysine + NAD+ <=> Enzyme N6-(lipoyl)lysine + NADH + H+ (R07618, EC 1.8.1.4). Catalysed by dihydrolipoyl dehydrogenase: pdhD.
* Anthraniloyl-CoA <=> 2-Methylquinolin-4-ol. Anthraniloyl-CoA + 2 Malonyl-CoA <=> 2-Methylquinolin-4-ol + 3 CO2 + 3 CoA (R12049, EC 2.3.1.-). Catalysed by acyl carrier protein: MMB_0780.
* Pantetheine 4'-phosphate <=> Dephospho-CoA. ATP + Pantetheine 4'-phosphate <=> Diphosphate + Dephospho-CoA (R03035, EC 2.7.7.3). Catalysed by pantetheine-phosphate adenylyltransferase: coaD (MMB_0144).
* Inosine <=> Hypoxanthine. Inosine + Orthophosphate <=> Hypoxanthine + alpha-D-Ribose 1-phosphate (R01863, EC 2.4.2.1). Catalysed by purine-nucleoside phosphorylase: deoD2, deoD1.
* Thiamin monophosphate <=> Thiamine. Thiamin monophosphate + H2O <=> Thiamine + Orthophosphate (R02135, EC 3.1.3.100). Catalysed by ribosome biogenesis GTPase / thiamine phosphate phosphatase: engC (MMB_0219).
* dTMP <=> dTDP. ATP + dTMP <=> ADP + dTDP (R02094, EC 2.7.4.9). Catalysed by dTMP kinase: tmk (MMB_0737).
* Dephospho-CoA <=> CoA. ATP + Dephospho-CoA <=> ADP + CoA (R00130, EC 2.7.1.24). Catalysed by dephospho-CoA kinase: MMB_0717.
* Reduced FMN <=> FMN. Reduced FMN + NAD+ <=> FMN + NADH + H+ (R05705, EC 1.5.1.39). Catalysed by FMN reductase [NAD(P)H]: MMB_0518.
* AMP <=> ADP. ATP + AMP <=> 2 ADP (R00127, EC 2.7.4.3). Catalysed by adenylate kinase: adk (MMB_0564).
* GMP <=> GDP. ATP + GMP <=> ADP + GDP (R00332, EC 2.7.4.8). Catalysed by guanylate kinase: gmk (MMB_0216).
* Dihydrolipoylprotein <=> Lipoylprotein. Dihydrolipoylprotein + NAD+ <=> Lipoylprotein + NADH + H+ (R03815, EC 1.8.1.4). Catalysed by dihydrolipoyl dehydrogenase: pdhD.
* 1-Acyl-sn-glycerol 3-phosphate <=> Phosphatidate. Phosphatidate + CoA <=> 1-Acyl-sn-glycerol 3-phosphate + Acyl-CoA (R02241, EC 2.3.1.51). Catalysed by 1-acyl-sn-glycerol-3-phosphate acyltransferase: plsC (MMB_0770).
* Phosphatidate <=> CDP-diacylglycerol. CTP + Phosphatidate <=> Diphosphate + CDP-diacylglycerol (R01799, EC 2.7.7.41). Catalysed by phosphatidate cytidylyltransferase: cdsA (MMB_0747).
* D-Glucose 1-phosphate <=> D-Glucose 6-phosphate (R08639, EC 5.4.2.2). Catalysed by phosphoglucomutase: MMB_0500.
* D-Ribose 5-phosphate <=> 5-Phospho-alpha-D-ribose 1-diphosphate. ATP + D-Ribose 5-phosphate <=> AMP + 5-Phospho-alpha-D-ribose 1-diphosphate (R01049, EC 2.7.6.1). Catalysed by ribose-phosphate pyrophosphokinase: prs (MMB_0192).
* 2-Oxoadipate <=> Glutaryl-CoA. 2-Oxoadipate + CoA + NAD+ <=> Glutaryl-CoA + CO2 + NADH + H+ (R01933, EC 1.2.1.-). Catalysed by dihydrolipoyl dehydrogenase: pdhD.
* Octanoic acid <=> [Lipoyl-carrier protein E2]-N6-octanoyl-L-lysine. ATP + Octanoic acid + Lipoyl-carrier protein E2 <=> [Lipoyl-carrier protein E2]-N6-octanoyl-L-lysine + AMP + Diphosphate (R12429, EC 6.3.1.20). Catalysed by lipoate---protein ligase: MMB_0010.
* Retinol <=> Retinal. Retinol + NAD+ <=> Retinal + NADH + H+ (R02124, EC 1.1.1.1). Catalysed by alcohol dehydrogenase, propanol-preferring: adhT1 (MMB_0315), adhT2 (MMB_0330).
* CoA <=> Acyl-carrier protein. CoA + Apo-[acyl-carrier protein] <=> Adenosine 3',5'-bisphosphate + Acyl-carrier protein (R01625, EC 2.7.8.7). Catalysed by holo-[acyl-carrier protein] synthase: acpS (MMB_0771).
* Propanoyl-CoA <=> Propanoyl phosphate. Propanoyl-CoA + Orthophosphate <=> Propanoyl phosphate + CoA (R00921, EC 2.3.1.8). Catalysed by phosphate acetyltransferase: eutD, pta.
* Pyruvate <=> Acetyl-CoA. Pyruvate + CoA + NAD+ <=> Acetyl-CoA + CO2 + NADH + H+ (R00209, EC 1.2.1.104). Catalysed by pyruvate dehydrogenase E1 component subunit alpha: pdhA (MMB_0096); pyruvate dehydrogenase E1 component subunit beta: pdhB (MMB_0097); dihydrolipoyl dehydrogenase: pdhD; pyruvate dehydrogenase E2 component (dihydrolipoyllysine-residue acetyltransferase): pdhC (MMB_0099).
* Pyruvate <=> (S)-Lactate. (S)-Lactate + NAD+ <=> Pyruvate + NADH + H+ (R00703, EC 1.1.1.27). Catalysed by L-lactate dehydrogenase: ldh (MMB_0526).
* Phosphoenolpyruvate <=> Pyruvate. Nucleoside triphosphate + Pyruvate <=> NDP + Phosphoenolpyruvate (R02320, EC 2.7.1.40). Catalysed by pyruvate kinase: pyk.
* 2-Oxoglutarate <=> Succinyl-CoA. 2-Oxoglutarate + CoA + NAD+ <=> Succinyl-CoA + CO2 + NADH + H+ (R08549, EC 1.2.1.105). Catalysed by dihydrolipoyl dehydrogenase: pdhD.
* 2-Hydroxy-2,4-pentadienoate <=> 2-Hydroxy-6-oxonona-2,4-diene-1,9-dioate. 2-Hydroxy-2,4-pentadienoate + Succinate <=> 2-Hydroxy-6-oxonona-2,4-diene-1,9-dioate + H2O (R02603, EC 3.7.1.14). Catalysed by 2-hydroxy-6-oxonona-2,4-dienedioate hydrolase: MMB_0063.
* GDP <=> GTP. GTP + Pyruvate <=> GDP + Phosphoenolpyruvate (R00430, EC 2.7.1.40). Catalysed by pyruvate kinase: pyk.
* Guanine <=> GMP. GMP + Diphosphate <=> Guanine + 5-Phospho-alpha-D-ribose 1-diphosphate (R01229, EC 2.4.2.8). Catalysed by hypoxanthine phosphoribosyltransferase: hpt (MMB_0380).
* Xanthine <=> Xanthosine 5'-phosphate. Xanthosine 5'-phosphate + Diphosphate <=> Xanthine + 5-Phospho-alpha-D-ribose 1-diphosphate (R02142, EC 2.4.2.8). Catalysed by hypoxanthine phosphoribosyltransferase: hpt.
* Xanthosine <=> Xanthine. Xanthosine + Orthophosphate <=> Xanthine + alpha-D-Ribose 1-phosphate (R02297, EC 2.4.2.1). Catalysed by purine-nucleoside phosphorylase: deoD2, deoD1.
* Deoxyguanosine <=> Guanine. Deoxyguanosine + Orthophosphate <=> Guanine + 2-Deoxy-D-ribose 1-phosphate (R01969, EC 2.4.2.1). Catalysed by purine-nucleoside phosphorylase: deoD2, deoD1.
* Folinic acid <=> 5,10-Methenyltetrahydrofolate. ATP + Folinic acid + H+ <=> ADP + Orthophosphate + 5,10-Methenyltetrahydrofolate (R02301, EC 6.3.3.2). Catalysed by 5-formyltetrahydrofolate cyclo-ligase: MMB_0618.
* Tetrahydrofolate <=> 10-Formyltetrahydrofolate. L-Methionyl-tRNA + 10-Formyltetrahydrofolate <=> Tetrahydrofolate + N-Formylmethionyl-tRNA (R03940, EC 2.1.2.9). Catalysed by methionyl-tRNA formyltransferase: fmt (MMB_0674).
* Adenosine <=> Adenine. Adenosine + Orthophosphate <=> Adenine + alpha-D-Ribose 1-phosphate (R01561, EC 2.4.2.1). Catalysed by purine-nucleoside phosphorylase: deoD2, deoD1.
* AMP <=> Adenine. AMP + Diphosphate <=> Adenine + 5-Phospho-alpha-D-ribose 1-diphosphate (R00190, EC 2.4.2.7). Catalysed by adenine phosphoribosyltransferase: apt (MMB_0749).
* dATP <=> dADP. dATP + Pyruvate <=> dADP + Phosphoenolpyruvate (R01138, EC 2.7.1.40). Catalysed by pyruvate kinase: pyk.
* dADP <=> dAMP. ATP + dAMP <=> ADP + dADP (R01547, EC 2.7.4.3). Catalysed by adenylate kinase: adk.
* Deoxyadenosine <=> Adenine. Deoxyadenosine + Orthophosphate <=> Adenine + 2-Deoxy-D-ribose 1-phosphate (R02557, EC 2.4.2.1). Catalysed by purine-nucleoside phosphorylase: deoD2, deoD1.
* 1-(5'-Phosphoribosyl)-5-amino-4-imidazolecarboxamide <=> 5-Amino-4-imidazolecarboxyamide. 1-(5'-Phosphoribosyl)-5-amino-4-imidazolecarboxamide + Diphosphate <=> 5-Amino-4-imidazolecarboxyamide + 5-Phospho-alpha-D-ribose 1-diphosphate (R04378, EC 2.4.2.7). Catalysed by adenine phosphoribosyltransferase: apt.
* Hypoxanthine <=> Deoxyinosine. Deoxyinosine + Orthophosphate <=> Hypoxanthine + 2-Deoxy-D-ribose 1-phosphate (R02748, EC 2.4.2.1). Catalysed by purine-nucleoside phosphorylase: deoD2, deoD1.
* IMP <=> Hypoxanthine. IMP + Diphosphate <=> Hypoxanthine + 5-Phospho-alpha-D-ribose 1-diphosphate (R01132, EC 2.4.2.8). Catalysed by hypoxanthine phosphoribosyltransferase: hpt.
* D-Fructose 1-phosphate <=> Glycerone phosphate. D-Fructose 1-phosphate <=> Glycerone phosphate + D-Glyceraldehyde (R02568, EC 4.1.2.13). Catalysed by fructose-bisphosphate aldolase, class II: fba.
* Cytidine <=> Uridine. Cytidine + H2O <=> Uridine + Ammonia (R01878, EC 3.5.4.5). Catalysed by cytidine deaminase: cdd (MMB_0118).
* Uracil <=> Pseudouridine 5'-phosphate. Uracil + D-Ribose 5-phosphate <=> Pseudouridine 5'-phosphate + H2O (R01055, EC 4.2.1.70). Catalysed by pseudouridylate synthase: MMB_0025.
* Cytidine <=> Cytosine. Cytidine + Orthophosphate <=> Cytosine + alpha-D-Ribose 1-phosphate (R02296, EC 2.4.2.2). Catalysed by pyrimidine-nucleoside phosphorylase: deoA.
* CDP <=> CMP. ATP + CMP <=> ADP + CDP (R00512, EC 2.7.4.25). Catalysed by CMP/dCMP kinase: cmk (MMB_0773).
* dUDP <=> dUMP. ATP + dUMP <=> ADP + dUDP (R02098, EC 2.7.4.9). Catalysed by dTMP kinase: tmk.
* L-Serine <=> 5,10-Methylenetetrahydromethanopterin. L-Serine + 5,6,7,8-Tetrahydromethanopterin <=> 5,10-Methylenetetrahydromethanopterin + Glycine + H2O (R09099, EC 2.1.2.1). Catalysed by glycine hydroxymethyltransferase: glyA.
* alpha-D-Ribose 1-phosphate <=> D-Ribose 5-phosphate (R01057, EC 5.4.2.2, 5.4.2.7). Catalysed by phosphoglucomutase: MMB_0500; phosphopentomutase: deoB (MMB_0483).
* UMP <=> Uracil. UMP + Diphosphate <=> Uracil + 5-Phospho-alpha-D-ribose 1-diphosphate (R00966, EC 2.4.2.9). Catalysed by uracil phosphoribosyltransferase: upp (MMB_0402).
* Thiamin diphosphate <=> Thiamin monophosphate. Thiamin diphosphate + H2O <=> Thiamin monophosphate + Orthophosphate (R00615, EC 3.6.1.-). Catalysed by ribosome biogenesis GTPase / thiamine phosphate phosphatase: engC.
* Thiamin diphosphate <=> Thiamin triphosphate. Thiamin diphosphate + ADP <=> Thiamin triphosphate + AMP (R11319, EC 2.7.4.3). Catalysed by adenylate kinase: adk.
* Nicotinate D-ribonucleotide <=> Nicotinate. Nicotinate D-ribonucleotide + Diphosphate + ADP + Orthophosphate <=> Nicotinate + 5-Phospho-alpha-D-ribose 1-diphosphate + ATP + H2O + H+ (R01724, EC 6.3.4.21). Catalysed by nicotinate phosphoribosyltransferase: MMB_0629.
* Nicotinate D-ribonucleoside <=> Nicotinate. Nicotinate D-ribonucleoside + Orthophosphate <=> Nicotinate + alpha-D-Ribose 1-phosphate + H+ (R02295, EC 2.4.2.1). Catalysed by purine-nucleoside phosphorylase: deoD2, deoD1.
* dGDP <=> dGTP. dGTP + Pyruvate <=> dGDP + Phosphoenolpyruvate (R01858, EC 2.7.1.40). Catalysed by pyruvate kinase: pyk.
* dGDP <=> dGMP. ATP + dGMP <=> ADP + dGDP (R02090, EC 2.7.4.8). Catalysed by guanylate kinase: gmk.
* dCDP <=> dCMP. ATP + dCMP <=> ADP + dCDP (R01665, EC 2.7.4.25). Catalysed by CMP/dCMP kinase: cmk.
* Thymine <=> Thymidine. Thymidine + Orthophosphate <=> Thymine + 2-Deoxy-D-ribose 1-phosphate (R01570, EC 2.4.2.2). Catalysed by pyrimidine-nucleoside phosphorylase: deoA.
* Thymidine <=> dTMP. ATP + Thymidine <=> ADP + dTMP (R01567, EC 2.7.1.21). Catalysed by thymidine kinase: tdk (MMB_0754).
* Reduced FMN <=> FMN. Reduced FMN + NADP+ <=> FMN + NADPH + H+ (R05706, EC 1.5.1.39). Catalysed by FMN reductase [NAD(P)H]: MMB_0518.
* Propanoate <=> Propanoyl phosphate. ATP + Propanoate <=> ADP + Propanoyl phosphate (R01353, EC 2.7.2.1). Catalysed by acetate kinase: ackA, MMB_0529.
* 3,4-Dihydroxymandelaldehyde <=> 3,4-Dihydroxyphenylethyleneglycol. 3,4-Dihydroxyphenylethyleneglycol + NAD+ <=> 3,4-Dihydroxymandelaldehyde + NADH + H+ (R04880, EC 1.1.1.1). Catalysed by alcohol dehydrogenase, propanol-preferring: adhT1, adhT2.
* sn-Glycerol 3-phosphate <=> Glycerone phosphate. sn-Glycerol 3-phosphate + NAD+ <=> Glycerone phosphate + NADH + H+ (R00842, EC 1.1.1.94). Catalysed by glycerol-3-phosphate dehydrogenase (NAD(P)+): gpsA (MMB_0051).
* sn-Glycerol 3-phosphate <=> Glycerone phosphate. sn-Glycerol 3-phosphate + NADP+ <=> Glycerone phosphate + NADPH + H+ (R00844, EC 1.1.1.94). Catalysed by glycerol-3-phosphate dehydrogenase (NAD(P)+): gpsA.
* sn-Glycerol 3-phosphate <=> Glycerol. ATP + Glycerol <=> ADP + sn-Glycerol 3-phosphate (R00847, EC 2.7.1.30). Catalysed by glycerol kinase: glpK (MMB_0302).
* sn-Glycerol 3-phosphate <=> 1-Acyl-sn-glycerol 3-phosphate. Acyl phosphate + sn-Glycerol 3-phosphate <=> 1-Acyl-sn-glycerol 3-phosphate + Orthophosphate (R12241, EC 2.3.1.275). Catalysed by acyl phosphate:glycerol-3-phosphate acyltransferase: MMB_0406.
* CDP-diacylglycerol <=> Phosphatidylglycerophosphate. CDP-diacylglycerol + sn-Glycerol 3-phosphate <=> CMP + Phosphatidylglycerophosphate (R01801, EC 2.7.8.5). Catalysed by CDP-diacylglycerol---glycerol-3-phosphate 3-phosphatidyltransferase: pgsA (MMB_0746).
* D-Glucose 6-phosphate <=> D-Fructose 6-phosphate (R00771, EC 5.3.1.9). Catalysed by glucose-6-phosphate isomerase: pgiB1, pgiB2.
* Cys-Gly <=> Glycine + L-Cysteine. Cys-Gly + H2O <=> L-Cysteine + Glycine (R00899, EC 3.4.11.1). Catalysed by leucyl aminopeptidase: MMB_0634, pepA (MMB_0755).
* R-S-Cysteinylglycine <=> S-Substituted L-cysteine. R-S-Cysteinylglycine + H2O <=> S-Substituted L-cysteine + Glycine (R04951, EC 3.4.11.1). Catalysed by leucyl aminopeptidase: MMB_0634, pepA.
* Peptide <=> L-Proline. Peptide + H2O <=> L-Proline + Peptide (R00135, EC 3.4.11.5). Catalysed by proline iminopeptidase: pip (MMB_0072).
* L-Asparagine <=> L-Aspartate. ATP + L-Aspartate + Ammonia <=> AMP + Diphosphate + L-Asparagine (R00483, EC 6.3.1.1). Catalysed by aspartate--ammonia ligase: asnA (MMB_0065).
* Ethanol <=> Acetaldehyde. Ethanol + NAD+ <=> Acetaldehyde + NADH + H+ (R00754, EC 1.1.1.1). Catalysed by alcohol dehydrogenase, propanol-preferring: adhT1, adhT2.
* Nicotinamide-beta-riboside <=> Nicotinamide. Nicotinamide-beta-riboside + Orthophosphate <=> Nicotinamide + alpha-D-Ribose 1-phosphate (R02294, EC 2.4.2.1). Catalysed by purine-nucleoside phosphorylase: deoD2, deoD1.
* Nicotinamide D-ribonucleotide <=> NAD+. ATP + Nicotinamide D-ribonucleotide <=> Diphosphate + NAD+ (R00137, EC 2.7.7.18). Catalysed by nicotinate-nucleotide adenylyltransferase: nadD.
* Deoxycytidine <=> Deoxyuridine. Deoxycytidine + H2O <=> Deoxyuridine + Ammonia (R02485, EC 3.5.4.5). Catalysed by cytidine deaminase: cdd.
* Deoxyuridine <=> dUMP. ATP + Deoxyuridine <=> ADP + dUMP (R02099, EC 2.7.1.21). Catalysed by thymidine kinase: tdk.
* Deoxyuridine <=> Uracil. Deoxyuridine + Orthophosphate <=> Uracil + 2-Deoxy-D-ribose 1-phosphate (R02484, EC 2.4.2.2, 2.4.2.1). Catalysed by pyrimidine-nucleoside phosphorylase: deoA; purine-nucleoside phosphorylase: deoD2, deoD1.
* beta-D-Fructose 6-phosphate <=> alpha-D-Glucose 6-phosphate. alpha-D-Glucose 6-phosphate <=> beta-D-Fructose 6-phosphate (R02740, EC 5.3.1.9). Catalysed by glucose-6-phosphate isomerase: pgiB1, pgiB2.
* 2-Deoxy-D-ribose 1-phosphate <=> 2-Deoxy-D-ribose 5-phosphate (R02749, EC 5.4.2.7). Catalysed by phosphopentomutase: deoB.
* 2-Deoxy-D-ribose 5-phosphate <=> D-Glyceraldehyde 3-phosphate. 2-Deoxy-D-ribose 5-phosphate <=> D-Glyceraldehyde 3-phosphate + Acetaldehyde (R01066, EC 4.1.2.4). Catalysed by deoxyribose-phosphate aldolase: deoC (MMB_0552).
* 3-Mercaptolactate <=> Mercaptopyruvate. 3-Mercaptolactate + NAD+ <=> Mercaptopyruvate + NADH + H+ (R03104, EC 1.1.1.27). Catalysed by L-lactate dehydrogenase: ldh.
* 2',3'-Cyclic AMP <=> 3'-AMP. 2',3'-Cyclic AMP + H2O <=> 3'-AMP (R03537, EC 3.1.4.16). Catalysed by 2',3'-cyclic-nucleotide 2'-phosphodiesterase: MMB_0594.
* 2',3'-Cyclic UMP <=> 3'-UMP. 2',3'-Cyclic UMP + H2O <=> 3'-UMP (R03538, EC 3.1.4.16). Catalysed by 2',3'-cyclic-nucleotide 2'-phosphodiesterase: MMB_0594.
* D-Allose 6-phosphate <=> D-Allulose 6-phosphate (R09030, EC 5.3.1.6). Catalysed by ribose 5-phosphate isomerase B: MMB_0114.
* L-Selenocysteine <=> L-Alanine + Hydrogen selenide. L-Selenocysteine + Reduced acceptor <=> Hydrogen selenide + L-Alanine + Acceptor (R03599, EC 4.4.1.16). Catalysed by cysteine desulfurase / selenocysteine lyase: nifS (MMB_0073).
* Glutaminyl-tRNA <=> L-Glutamyl-tRNA(Gln). Glutaminyl-tRNA + L-Glutamate + Orthophosphate + ADP <=> L-Glutamyl-tRNA(Gln) + L-Glutamine + ATP + H2O (R03905, EC 6.3.5.7). Catalysed by aspartyl-tRNA(Asn)/glutamyl-tRNA(Gln) amidotransferase subunit A: gatA (MMB_0765); aspartyl-tRNA(Asn)/glutamyl-tRNA(Gln) amidotransferase subunit B: gatB (MMB_0764); aspartyl-tRNA(Asn)/glutamyl-tRNA(Gln) amidotransferase subunit C: MMB_0766.
* L-Glutamyl-tRNA(Gln) <=> L-Glutamate. ATP + L-Glutamate + tRNA(Gln) <=> AMP + Diphosphate + L-Glutamyl-tRNA(Gln) (R03651, EC 6.1.1.24). Catalysed by nondiscriminating glutamyl-tRNA synthetase: gltX.
* 2',3'-Cyclic CMP <=> 3'-CMP. 2',3'-Cyclic CMP + H2O <=> 3'-CMP (R03929, EC 3.1.4.16). Catalysed by 2',3'-cyclic-nucleotide 2'-phosphodiesterase: MMB_0594.
* L-Selenomethionine <=> Selenomethionyl-tRNA(Met). ATP + L-Selenomethionine + tRNA(Met) <=> AMP + Diphosphate + Selenomethionyl-tRNA(Met) (R04773, EC 6.1.1.10). Catalysed by methionyl-tRNA synthetase: metS (MMB_0212).
* 2',3'-Cyclic GMP <=> Guanosine 3'-phosphate. 2',3'-Cyclic GMP + H2O <=> Guanosine 3'-phosphate (R05135, EC 3.1.4.16). Catalysed by 2',3'-cyclic-nucleotide 2'-phosphodiesterase: MMB_0594.
* trans-3-Chloroallyl aldehyde <=> trans-3-Chloro-2-propene-1-ol. trans-3-Chloro-2-propene-1-ol + NAD+ <=> trans-3-Chloroallyl aldehyde + NADH + H+ (R05233, EC 1.1.1.1). Catalysed by alcohol dehydrogenase, propanol-preferring: adhT1, adhT2.
* cis-3-Chloroallyl aldehyde <=> cis-3-Chloro-2-propene-1-ol. cis-3-Chloro-2-propene-1-ol + NAD+ <=> cis-3-Chloroallyl aldehyde + NADH + H+ (R05234, EC 1.1.1.1). Catalysed by alcohol dehydrogenase, propanol-preferring: adhT1, adhT2.
* (R)-Lipoate <=> Lipoyl-AMP. ATP + (R)-Lipoate <=> Diphosphate + Lipoyl-AMP (R07770, EC 6.3.1.20). Catalysed by lipoate---protein ligase: MMB_0010.
* Propan-2-ol <=> Acetone. Propan-2-ol + NAD+ <=> Acetone + NADH + H+ (R10703, EC 1.1.1.-). Catalysed by alcohol dehydrogenase: MMB_0289.
* (R)-Lipoate <=> Enzyme N6-(lipoyl)lysine. ATP + (R)-Lipoate + [Lipoyl-carrier protein]-L-lysine <=> Protein N6-(lipoyl)lysine + AMP + Diphosphate (R11143, EC 6.3.1.20). Catalysed by lipoate---protein ligase: MMB_0010.
* Acyl-[acyl-carrier protein] <=> Acyl phosphate. Acyl-[acyl-carrier protein] + Orthophosphate <=> Acyl phosphate + Acyl-carrier protein (R12240, EC 2.3.1.274). Catalysed by phosphate acyltransferase: plsX (MMB_0309).
* (R)-Lipoate <=> Lipoylprotein. ATP + (R)-Lipoate + Glycine cleavage system H <=> Lipoylprotein + AMP + Diphosphate (R12433, EC 6.3.1.20). Catalysed by lipoate---protein ligase: MMB_0010.
* Dihydrolipoate <=> Dihydrolipoyl-AMP. ATP + Dihydrolipoate <=> Dihydrolipoyl-AMP + Diphosphate (R12434). Catalysed by lipoate---protein ligase: MMB_0010.

Other genes on the map:
* atpB (MMB_0416): F-type H+-transporting ATPase subunit a [K02108]
* atpF (MMB_0414): F-type H+-transporting ATPase subunit b [K02109]
* atpE (MMB_0415): F-type H+-transporting ATPase subunit c [K02110]
* atpA1 (MMB_0412): F-type H+/Na+-transporting ATPase subunit alpha [K02111; EC 7.1.2.2, 7.2.2.1]
* atpA2 (MMB_0470): F-type H+/Na+-transporting ATPase subunit alpha [K02111; EC 7.1.2.2, 7.2.2.1]
* atpD1 (MMB_0410): F-type H+/Na+-transporting ATPase subunit beta [K02112; EC 7.1.2.2, 7.2.2.1]
* atpD2 (MMB_0469): F-type H+/Na+-transporting ATPase subunit beta [K02112; EC 7.1.2.2, 7.2.2.1]
* atpH (MMB_0413): F-type H+-transporting ATPase subunit delta [K02113]
* atpC (MMB_0409): F-type H+-transporting ATPase subunit epsilon [K02114]
* atpG (MMB_0411): F-type H+-transporting ATPase subunit gamma [K02115]

Modules complete in this genome:
* Glycolysis, core module involving three-carbon compounds (M00002)
* PRPP biosynthesis, ribose-5P => PRPP (M00005)
* F-type ATPase, prokaryotes and chloroplasts (M00157)
* Phosphate acetyltransferase-acetate kinase pathway, acetyl-CoA => acetate (M00579)
* Pyruvate oxidation, pyruvate => acetyl-CoA (M00307)
